Cardiolipin Biosynthesis CL(a-13:0/a-25:0/i-20:0/i-22:0) (SMP0045202, PW046106)

Organism: Homo sapiens
Category: Disease

Description:
Cardiolipin (CL) is an important component of the inner mitochondrial membrane where it constitutes about 20% of the total lipid composition. It is essential for the optimal function of numerous enzymes that are involved in mitochondrial energy metabolism. (Wikipedia) Cardiolipin biosynthesis occurs mainly in the mitochondria, but there also exists an alternative synthesis route for CDP-diacylglycerol that takes place in the endoplasmic reticulum. This second route may supplement this pathway. All membrane-localized enzymes are coloured dark green in the image. First, dihydroxyacetone phosphate (or glycerone phosphate) from glycolysis is used by the cytosolic enzyme glycerol-3-phosphate dehydrogenase [NAD(+)] to synthesize sn-glycerol 3-phosphate. Second, the mitochondrial outer membrane enzyme glycerol-3-phosphate acyltransferase esterifies an acyl-group to the sn-1 position of sn-glycerol 3-phosphate to form 1-acyl-sn-glycerol 3-phosphate (lysophosphatidic acid or LPA). Third, the enzyme 1-acyl-sn-glycerol-3-phosphate acyltransferase converts LPA into phosphatidic acid (PA or 1,2-diacyl-sn-glycerol 3-phosphate) by esterifying an acyl-group to the sn-2 position of the glycerol backbone. PA is then transferred to the inner mitochondrial membrane to continue cardiolipin synthesis. Fourth, magnesium-dependent phosphatidate cytidylyltransferase catalyzes the conversion of PA into CDP-diacylglycerol. Fifth, CDP-diacylglycerol--glycerol-3-phosphate 3-phosphatidyltransferase synthesizes phosphatidylglycerophosphate (PGP). Sixth, phosphatidylglycerophosphatase and protein-tyrosine phosphatase dephosphorylates PGP to form phosphatidylglycerol (PG). Last, cardiolipin synthase catalyzes the synthesis of cardiolipin by transferring a phosphatidyl group from a second CDP-diacylglycerol to PG. It requires a divalent metal cation cofactor. Newly synthesized cardiolipins undergo remodeling, a process carried out by the enzyme tafazzin. A mutated tafazzin gene disrupts this post-synthetic remodeling and causes Barth syndrome (BTHS), an X-linked human disease (PMID: 16973164). BTHS patients seem to lack acyl specificity and consequently, many potential cardiolipin species can exist (PMID: 16226238).

Reactions and transport:
1. NADH + Dihydroxyacetone phosphate + Hydrogen Ion => NAD + Glycerol 3-phosphate; catalysed by Glycerol-3-phosphate dehydrogenase [NAD(+)], cytoplasmic (GPD1)
2. Anteisotridecanoyl-CoA + Glycerol 3-phosphate => Coenzyme A + LPA(a-13:0/0:0); catalysed by Glycerol-3-phosphate acyltransferase 1, mitochondrial (GPAM)
3. Anteisopentacosanoyl-CoA + LPA(a-13:0/0:0) => Coenzyme A + PA(a-13:0/a-25:0); catalysed by 1-acyl-sn-glycerol-3-phosphate acyltransferase epsilon (AGPAT5)
4. Cytidine triphosphate + PA(a-13:0/a-25:0) => CDP-DG(a-13:0/a-25:0) + Pyrophosphate; catalysed by Phosphatidate cytidylyltransferase 2 (CDS2); EC 2.7.7.41
5. CDP-DG(a-13:0/a-25:0) + Glycerol 3-phosphate => PGP(a-13:0/a-25:0) + Cytidine monophosphate; catalysed by CDP-diacylglycerol--glycerol-3-phosphate 3-phosphatidyltransferase, mitochondrial (PGS1); EC 2.7.8.5
6. PGP(a-13:0/a-25:0) + Water => PG(a-13:0/a-25:0) + Phosphate; catalysed by Phosphatidylglycerophosphatase and protein-tyrosine phosphatase 1 (PTPMT1)
7. PG(a-13:0/a-25:0) + CDP-DG(i-20:0/i-22:0) => Cytidine monophosphate + CL(a-13:0/a-25:0/i-20:0/i-22:0); catalysed by Cardiolipin synthase (CRLS1)

Linked pathways:
Glycolysis via Dihydroxyacetone phosphate

Proteins:
Phosphatidate cytidylyltransferase 2 (CDS2, O95674); Cardiolipin synthase (CRLS1, Q9UJA2); CDP-diacylglycerol--glycerol-3-phosphate 3-phosphatidyltransferase, mitochondrial (PGS1, Q32NB8); Glycerol-3-phosphate acyltransferase 1, mitochondrial (GPAM, Q9HCL2); Glycerol-3-phosphate dehydrogenase [NAD(+)], cytoplasmic (GPD1, P21695); Phosphatidylglycerophosphatase and protein-tyrosine phosphatase 1 (PTPMT1, Q8WUK0); 1-acyl-sn-glycerol-3-phosphate acyltransferase epsilon (AGPAT5, Q9NUQ2)

Metabolites:
Anteisopentacosanoyl-CoA; Anteisotridecanoyl-CoA; CDP-DG(a-13:0/a-25:0); CDP-DG(i-20:0/i-22:0); CL(a-13:0/a-25:0/i-20:0/i-22:0); Coenzyme A; Cytidine monophosphate; Cytidine triphosphate; Dihydroxyacetone phosphate; Glycerol 3-phosphate; Hydrogen Ion; LPA(a-13:0/0:0); NAD; NADH; PA(a-13:0/a-25:0); PG(a-13:0/a-25:0); PGP(a-13:0/a-25:0); Phosphate; Pyrophosphate; Water

References:
PMID 16678169, PMID 21173190, PMID 22409430, PMID 18238778, PMID 16460752, PMID 24549054, PMID 7772607, PMID 14702039, PMID 17974005